AGORA2 Enterococcus faecalis T13, a genome-scale metabolic model of Enterococcus faecalis T13: subsystems with one or two reactions

Benzoate degradation
1. 4-oxalocrotonate tautomerase (2HMCOXT), EC 5.3.2.6
   2-Hydroxymuconate <-> 4-Oxalocrotonate  (cytosol)
   Genes: UMI_RS14575

Aminobenzoate degradation
1. 4-Nitrophenyl phosphate phosphohydrolase (4NTPPH2), EC 3.1.3.1, 3.1.3.2, 3.1.3.41
   4-nitrophenyl phosphate(2-) + H2O -> H+ + phosphate + 4-Hydroxynitrobenzene, p-Nitrophenol  (cytosol)
   Genes: UMI_RS15040

Ascorbate and aldarate metabolism
1. L-ascorbate 6-phosphate lactonase (ASCBPL), EC 3.1.1.-
   L-ascorbate-6-phosphate + H2O -> 3-keto-L-gulonate-6-phosphate + H+  (cytosol)
   Genes: UMI_RS08075

Biotin metabolism
1. biotin-carboxyl-carrier-protein:carbon-dioxide ligase (ADP-forming) (BTNCLi)
   Holocarboxylase (biotin covalent bound to Lys residue of apoC) + ATP + Bicarbonate -> ADP + Carboxybiotin-carboxyl-carrier protein + H+ + phosphate  (cytosol)
   Genes: UMI_RS14675 and UMI_RS16210 and unknown gene and UMI_RS14685

Nucleotide sugar metabolism
1. Glucose-1-Phosphate Thymidylyltransferase (G1PTT), EC 2.7.7.24
   dTTP + D-Glucose 1-phosphate + H+ -> dTDP-glucose(2-) + Diphosphate  (cytosol)
   Genes: UMI_RS12260
2. DTDPglucose 4, 6-Dehydratase (TDPGDH), EC 4.2.1.46
   dTDP-glucose(2-) -> dTDP-4-dehydro-6-deoxy-alpha-D-glucose(2-) + H2O  (cytosol)
   Genes: UMI_RS12250

Heparan sulfate degradation
1. B-galactosidase (Lactulose) (GALASE_LACTL)
   H2O + Lactulose -> D-Fructose + D-Galactose  (cytosol)
   Genes: 1158663.3.603_15.peg

tRNA Charging
1. glutamyl-tRNA reductase (GLUTRR), EC 1.2.1.70
   L-Glutamyl-tRNA(Glu) + H+ + NADPH -> L-Glutamate 1-semialdehyde + NADP+ + tRNA (Glu)  (cytosol)
2. Glutamyl-tRNA synthetase (GLUTRS), EC 6.1.1.17
   ATP + L-glutamate + tRNA (Glu) -> AMP + L-Glutamyl-tRNA(Glu) + Diphosphate  (cytosol)
   Genes: UMI_RS03490

Tetrahydrobiopterin metabolism
1. GTP Cyclohydrolase I (GTPCI), EC 3.5.4.16
   GTP + H2O -> 7,8-dihydroneopterin 3-triphosphate(4-) + Formate + H+  (cytosol)
   Genes: 1158663.3.2603_1.peg

Miscellaneous
1. Carboxylic Acid Dissociation (H2CO3D), EC 4.2.1.1
   CO2 + H2O <-> H+ + Bicarbonate  (cytosol)

Selenoamino acid metabolism
1. Cystathionine Gamma-Lyase (HMR_7137), EC 4.4.1.1
   H2O + selenomethionine <-> 2-Oxobutanoate + Methaneselenol + Ammonium  (cytosol)
   Genes: 1158663.3.295.peg
2. Selenophosphate Synthase (SELNPS), EC 2.7.9.3
   ATP + H2O + Selenide -> AMP + phosphate + Selenophosphate  (cytosol)
   Genes: UMI_RS13475

Biosynthesis of siderophore group nonribosomal peptides
1. isochorismatase (ICHORT), EC 3.3.2.1
   H2O + Isochorismate -> 2,3-Dihydro-2,3-dihydroxybenzoate + Pyruvate  (cytosol)
   Genes: UMI_RS15570

Unassigned
1. Oxaloacetate Decarboxylase (OAADC), EC 1.1.1.38, 1.1.1.40, 4.1.1.-, 4.1.1.3
   H+ + Oxaloacetate -> CO2 + Pyruvate  (cytosol)
   Genes: UMI_RS03205 or UMI_RS03245 or UMI_RS03240 or UMI_RS03200
2. ATP:(R)-Glycerate 3-Phosphotransferase Ec:2.7.1.31 (r0339)
   ATP + D-glycerate -> 3-Phospho-D-glycerate + ADP + H+  (cytosol)
   Genes: UMI_RS13835

Oxidative phosphorylation
1. Inorganic Diphosphatase (PPA), EC 3.6.1.1
   H2O + Diphosphate -> H+ + 2 phosphate  (cytosol)
   Genes: UMI_RS10160

Lipoate metabolism
1. RE1944 (RE1944C), EC 2.3.1.65
   ATP + Lipoate <-> lipoyl-AMP(1-) + Diphosphate  (cytosol)
   Genes: UMI_RS05385 or UMI_RS14285

Lipopolysaccharide biosynthesis
1. dTDP-4-dehydrorhamnose reductase, reversible (TDPDRRr), EC 1.1.1.133
   dTDP-4-dehydro-6-deoxy-L-mannose(2-) + H+ + NADPH <-> dTDP-L-rhamnose + NADP+  (cytosol)
   Genes: UMI_RS12245

Others
1. Peptide-methionine thioredoxin-disulfide S-oxidoreductase (TRDOXOX)
   H2O + Peptide-L-methionine + Oxidized thioredoxin <-> Peptide-L-methionine (R)-S-oxide + Reduced thioredoxin  (cytosol)
   Genes: UMI_RS15900

Sulfur metabolism
1. Thioredoxin reductase (EC 1.8.1.9) (TRDRr)
   H+ + NADPH + Oxidized thioredoxin <-> NADP+ + Reduced thioredoxin  (cytosol)
   Genes: UMI_RS14780 or UMI_RS09140